Lysine metabolism in Yersinia kristensenii ATCC 33638
Subsystem of AGORA2 Yersinia kristensenii ATCC 33638, a genome-scale metabolic model of Yersinia kristensenii ATCC 33638, version 2.01. It holds 10 reactions and 12 genes.

1. 3-aminobutyryl-CoA ammonia-lyase (3ABUTCOAL), EC 4.3.1.14
   L-3-Aminobutyryl-CoA + proton → crotonoyl-CoA(4-) + Ammonium  (cytosol)
   Genes: g.2094.peg.4507
   MetaNetX MNXR93777

2. 4-hydroxy-tetrahydrodipicolinate synthase (4HTHDS)
   L-Aspartate 4-semialdehyde + Pyruvate ⇌ 4-hydroxy-tetrahydrodipicolinate + Water + proton  (cytosol)
   Genes: 527012.3.2677.peg

3. 4-hydroxy-tetrahydrodipicolinate reductase (4HTHDR)
   4-hydroxy-tetrahydrodipicolinate + proton + Nicotinamide adenine dinucleotide - reduced ⇌ Water + Nicotinamide adenine dinucleotide + 2,3,4,5-Tetrahydrodipicolinate  (cytosol)
   Genes: 527012.3.3740.peg

4. tetrahydrodipicolinate succinylase (THDPS), EC 2.3.1.117
   Water + Succinyl-CoA + 2,3,4,5-Tetrahydrodipicolinate → Coenzyme A + N-Succinyl-2-L-amino-6-oxoheptanedioate  (cytosol)
   Genes: 527012.3.3065.peg
   MetaNetX MNXR5036

5. succinyldiaminopimelate transaminase (SDPTA), EC 2.6.1.17
   2-Oxoglutarate + N-Succinyl-LL-2,6-diaminoheptanedioate ⇌ L-glutamate + N-Succinyl-2-L-amino-6-oxoheptanedioate  (cytosol)
   Genes: 527012.3.2837_8.peg
   MetaNetX MNXR32377

6. Lysine biosynthesis AAA pathway 2/AcetylCoA to Lysine (ACCOALYS2)
   N2-Acetyl-L-aminoadipyl-delta-phosphate + Nicotinamide adenine dinucleotide phosphate - reduced → N2-Acetyl-L-aminoadipate semialdehyde + Nicotinamide adenine dinucleotide phosphate + hydrogenphosphate  (cytosol)
   Genes: g.2094.peg.2854 or g.2094.peg.4633
   MetaNetX MNXR22677

7. N-acetyl-L,L-diaminopimelate deacetylase (DAPDA), EC 3.5.1.47
   Water + N6-Acetyl-LL-2,6-diaminoheptanedioate ⇌ LL-2,6-Diaminoheptanedioate + Acetate  (cytosol)
   Genes: 527012.3.2682_17.peg
   MetaNetX MNXR6536

8. diaminopimelate decarboxylase (DAPDC), EC 4.1.1.20
   meso-2,6-Diaminoheptanedioate + proton → Carbon dioxide + L-lysine  (cytosol)
   Genes: 527012.3.1053_21.peg or 527012.3.2695_22.peg
   MetaNetX MNXR1430

9. lysine decarboxylase (LYSDC), EC 4.1.1.18
   proton + L-lysine → 1,5-Diaminopentane + Carbon dioxide  (cytosol)
   Genes: g.2094.peg.2545
   MetaNetX MNXR3346

10. succinyl-diaminopimelate desuccinylase (SDPDS), EC 3.5.1.18
   Water + N-Succinyl-LL-2,6-diaminoheptanedioate → LL-2,6-Diaminoheptanedioate + Succinate  (cytosol)
   Genes: 527012.3.4631.peg
   MetaNetX MNXR4792

Genes: g.2094.peg.4507, 527012.3.3740.peg, 527012.3.2677.peg, g.2094.peg.2854, g.2094.peg.4633, 527012.3.2682_17.peg, 527012.3.1053_21.peg, 527012.3.2695_22.peg, g.2094.peg.2545, 527012.3.4631.peg, 527012.3.2837_8.peg, 527012.3.3065.peg